1033730.6 (emmamglass/ProbioticsAndWomensHealth): D-Glutamine and D-glutamate metabolism
Organism: Aeromicrobium massiliense JC14
4 reactions and 5 genes.
The model file names no subsystems; reactions are grouped by the subsystem or pathway that their identifiers have in BiGG, VMH, KEGG or MetaCyc, so a group may be only a fragment of its pathway.
Identifiers like aef:GEV26_06900 are KEGG genes, often of other species, which seem to stand in for this genome's matching genes.

1. UDP-N-acetylmuramate:L-alanine ligase (ADP-forming), EC 6.3.2.8
   L-Alanine + UDP-MurNAc + ATP -> UDP-N-acetylmuramoyl-L-alanine + ADP + Phosphate + H+  (cytosol)
   Genes: aef:GEV26_06900 or ndk:I601_2734

2. UDP-N-acetylmuramoyl-L-alanine:D-glutamate ligase(ADP-forming), EC 6.3.2.9
   D-Glutamate + UDP-N-acetylmuramoyl-L-alanine + ATP -> UDP-N-acetylmuramoyl-L-alanyl-D-glutamate + ADP + Phosphate + H+  (cytosol)
   Genes: aef:GEV26_06885

3. D-Glutamine amidohydrolase, EC 3.5.1.2, 3.5.1.35, 3.5.1.38
   D-Glutamine + H2O -> NH3 + D-Glutamate  (cytosol)
   Genes: hht:F506_08165

4. Glutamate Racemase, EC 5.1.1.3
   L-Glutamate <-> D-Glutamate  (cytosol)
   Genes: aeb:C6I20_10840

Genes: aef:GEV26_06900, ndk:I601_2734, aef:GEV26_06885, hht:F506_08165, aeb:C6I20_10840